Transport in Acidothermus cellulolyticus 11B
Subsystem of KBase model GCF_000015025.1, a genome-scale metabolic model of Acidothermus cellulolyticus 11B. It holds 48 reactions and 34 genes.
The model file names no subsystems; reactions are grouped by the subsystem or pathway that their identifiers have in BiGG, VMH, KEGG or MetaCyc, so a group may be only a fragment of its pathway.

reaction | equation | compartment | EC | gene rule | PMID
rxn10344_c0: Lead (Pb+2) ABC transporter | H2O [cytosol] + ATP [cytosol] + Pb [cytosol] → ADP [cytosol] + Phosphate [cytosol] + H+ [cytosol] + Pb [extracellular space] | several | - | ACEL_RS08520 | -
rxn05542_c0: oligopeptide-transporting ATPase | H2O [cytosol] + ATP [cytosol] + L-alanylglycine [extracellular space] → ADP [cytosol] + Phosphate [cytosol] + H+ [cytosol] + L-alanylglycine [cytosol] | several | 3.6.3.23, 3.A.1.5.- | ACEL_RS05760 or ACEL_RS05750 or ACEL_RS05740 | -
rxn05545_c0: Dipeptide transport via ABC system (ala-thr) | H2O [cytosol] + ATP [cytosol] + ala-L-Thr-L [extracellular space] → ADP [cytosol] + Phosphate [cytosol] + H+ [cytosol] + ala-L-Thr-L [cytosol] | several | 3.A.1.5.- | ACEL_RS05760 or ACEL_RS05750 or ACEL_RS05740 | -
rxn11268_c0: phosphate ABC transporter permease protein | PPi [cytosol] + H+ [cytosol] → PPi [extracellular space] + H+ [extracellular space] | several | - | ACEL_RS10485 and ACEL_RS07905 | -
rxn05541_c0: Dipeptide transport via ABC system (ala-glu) | H2O [cytosol] + ATP [cytosol] + ala-L-glu-L [extracellular space] → ADP [cytosol] + Phosphate [cytosol] + H+ [cytosol] + ala-L-glu-L [cytosol] | several | 3.A.1.5.- | ACEL_RS05760 or ACEL_RS05750 or ACEL_RS05740 | -
rxn05539_c0: oligopeptide-transporting ATPase | H2O [cytosol] + ATP [cytosol] + Cys-Gly [extracellular space] → ADP [cytosol] + Phosphate [cytosol] + H+ [cytosol] + Cys-Gly [cytosol] | several | 3.6.3.23, 3.A.1.5.- | ACEL_RS05760 or ACEL_RS05750 or ACEL_RS05740 | -
rxn05466_c0: Ammonia transport via diffusion | NH3 [extracellular space] ⇌ NH3 [cytosol] | several | - | ACEL_RS08065 | -
rxn05174_c0: nickel transport via ABC system | H2O [cytosol] + ATP [cytosol] + Ni2+ [extracellular space] → ADP [cytosol] + Phosphate [cytosol] + H+ [cytosol] + Ni2+ [cytosol] | several | 3.6.3.24, 7.2.2.i | ACEL_RS03960 | -
rxn05585_c0: hexanesulfonate transport via ABC system | H2O [cytosol] + ATP [cytosol] + hexanesulfonate [extracellular space] → ADP [cytosol] + Phosphate [cytosol] + H+ [cytosol] + hexanesulfonate [cytosol] | several | - | ACEL_RS11420 | -
rxn05535_c0: oligopeptide-transporting ATPase | H2O [cytosol] + ATP [cytosol] + Gly-Met [extracellular space] → ADP [cytosol] + Phosphate [cytosol] + H+ [cytosol] + Gly-Met [cytosol] | several | 3.6.3.23, 3.A.1.5.- | ACEL_RS05760 or ACEL_RS05750 or ACEL_RS05740 | -
rxn10113_c0: cytochrome oxidase bo3 (ubiquinol-8: 2.5 protons) | 0.5 O2 [cytosol] + 2.5 H+ [cytosol] + Ubiquinol-8 [cytosol] → H2O [cytosol] + 2.5 H+ [extracellular space] + Ubiquinone-8 [cytosol] | several | - | (ACEL_RS03070 and ACEL_RS03065) or (ACEL_RS04960 and ACEL_RS04965 and ACEL_RS09205) or (ACEL_RS03060 and ACEL_RS03055) | -
rxn05533_c0: oligopeptide-transporting ATPase | H2O [cytosol] + ATP [cytosol] + ala-L-asp-L [extracellular space] → ADP [cytosol] + Phosphate [cytosol] + H+ [cytosol] + ala-L-asp-L [cytosol] | several | 3.6.3.23, 3.A.1.5.- | ACEL_RS05760 or ACEL_RS05750 or ACEL_RS05740 | -
rxn12850_c0: Gly-Phe ABC transporters | H2O [cytosol] + ATP [cytosol] + Gly-Phe [extracellular space] → ADP [cytosol] + Phosphate [cytosol] + H+ [cytosol] + Gly-Phe [cytosol] | several | 3.A.1.5.- | ACEL_RS05760 or ACEL_RS05750 or ACEL_RS05740 | -
rxn12848_c0: Gly-Cys ABC transporters | H2O [cytosol] + ATP [cytosol] + Gly-Cys [extracellular space] → ADP [cytosol] + Phosphate [cytosol] + H+ [cytosol] + Gly-Cys [cytosol] | several | 3.A.1.5.- | ACEL_RS05760 or ACEL_RS05750 or ACEL_RS05740 | -
rxn05547_c0: oligopeptide-transporting ATPase | H2O [cytosol] + ATP [cytosol] + Gly-Gln [extracellular space] → ADP [cytosol] + Phosphate [cytosol] + H+ [cytosol] + Gly-Gln [cytosol] | several | 3.6.3.23, 3.A.1.5.- | ACEL_RS05760 or ACEL_RS05750 or ACEL_RS05740 | -
rxn05549_c0: monosaccharide-transporting ATPase | H2O [cytosol] + ATP [cytosol] + Thyminose [extracellular space] → ADP [cytosol] + Phosphate [cytosol] + H+ [cytosol] + Thyminose [cytosol] | several | 3.6.3.17 | ACEL_RS02960 and ACEL_RS02970 and ACEL_RS05410 and ACEL_RS02965 and ACEL_RS01825 and ACEL_RS05400 | -
rxn05506_c0: Arsenate transporter | Arsenate [cytosol] → Arsenate [extracellular space] | several | - | ACEL_RS04670 | -
rxn05312_c0: Inorganic phosphate transporter | Phosphate [cytosol] + H+ [cytosol] → Phosphate [extracellular space] + H+ [extracellular space] | several | 2.A.20.-.- | ACEL_RS10485 and ACEL_RS07905 | -
rxn05315_c0: ZN2t4 | Zn2+ [cytosol] + H+ [extracellular space] + K+ [extracellular space] ⇌ Zn2+ [extracellular space] + H+ [cytosol] + K+ [cytosol] | several | - | ACEL_RS06275 | -
rxn12851_c0: Gly-Try ABC transporters | H2O [cytosol] + ATP [cytosol] + Gly-Tyr [extracellular space] → ADP [cytosol] + Phosphate [cytosol] + H+ [cytosol] + Gly-Tyr [cytosol] | several | 3.A.1.5.- | ACEL_RS05760 or ACEL_RS05750 or ACEL_RS05740 | -
rxn05209_c0: Proton sodium antiport | H+ [cytosol] + Na+ [extracellular space] ⇌ H+ [extracellular space] + Na+ [cytosol] | several | - | ACEL_RS10250 or ACEL_RS10250 | -
rxn10474_c0: cobalt transport in/out via permease (no H+) | Co2+ [cytosol] ⇌ Co2+ [extracellular space] | several | - | ACEL_RS00285 | -
rxn10473_c0: chlorideion transport out via diffusion | Cl- [cytosol] ⇌ Cl- [extracellular space] | several | - | ACEL_RS00225 | -
rxn05544_c0: oligopeptide-transporting ATPase | H2O [cytosol] + ATP [cytosol] + Ala-Leu [extracellular space] → ADP [cytosol] + Phosphate [cytosol] + H+ [cytosol] + Ala-Leu [cytosol] | several | 3.6.3.23, 3.A.1.5.- | ACEL_RS05760 or ACEL_RS05750 or ACEL_RS05740 | -
rxn05171_c0: nitrate-transporting ATPase | H2O [cytosol] + ATP [cytosol] + Nitrate [extracellular space] → ADP [cytosol] + Phosphate [cytosol] + H+ [cytosol] + Nitrate [cytosol] | several | 3.6.3.26, 7.3.2.e | ACEL_RS04620 | -
rxn05627_c0: nitrate transport in via proton symport | H+ [extracellular space] + Nitrate [extracellular space] ⇌ H+ [cytosol] + Nitrate [cytosol] | several | - | ACEL_RS09020 | -
rxn05517_c0: cadminum transport out via antiport | H+ [extracellular space] + K+ [extracellular space] + Cd2+ [cytosol] ⇌ H+ [cytosol] + K+ [cytosol] + Cd2+ [extracellular space] | several | - | ACEL_RS06275 | -
rxn05599_c0: cysteate transport via ABC system | H2O [cytosol] + ATP [cytosol] + L-Cysteate [extracellular space] → ADP [cytosol] + Phosphate [cytosol] + H+ [cytosol] + L-Cysteate [cytosol] | several | - | ACEL_RS11420 | -
rxn05537_c0: oligopeptide-transporting ATPase | H2O [cytosol] + ATP [cytosol] + gly-asp-L [extracellular space] → ADP [cytosol] + Phosphate [cytosol] + H+ [cytosol] + gly-asp-L [cytosol] | several | 3.6.3.23 | ACEL_RS05760 or ACEL_RS05750 or ACEL_RS05740 | -
rxn05620_c0: MOPS transport via ABC system | H2O [cytosol] + ATP [cytosol] + MOPS [extracellular space] → ADP [cytosol] + Phosphate [cytosol] + H+ [cytosol] + MOPS [cytosol] | several | - | ACEL_RS11420 | -
rxn05538_c0: Dipeptide transport via ABC system (gly-pro-L) | H2O [cytosol] + ATP [cytosol] + gly-pro-L [extracellular space] → ADP [cytosol] + Phosphate [cytosol] + H+ [cytosol] + gly-pro-L [cytosol] | several | 3.A.1.5.- | ACEL_RS05760 or ACEL_RS05750 or ACEL_RS05740 | -
rxn10043_c0: cytochrome-c oxidase (H+/e- = 2) | 0.5 O2 [cytosol] + 6 H+ [cytosol] + 2 Cytochrome c2+ [cytosol] ⇌ H2O [cytosol] + 4 H+ [extracellular space] + 2 Cytochrome c3+ [cytosol] | several | 1.9.3.1 | ACEL_RS04940 and ACEL_RS02535 and ACEL_RS04975 and ACEL_RS04935 | -
rxn05644_c0: D-ribose transport out via ABC system | H2O [cytosol] + ATP [cytosol] + D-Ribose [cytosol] → ADP [cytosol] + Phosphate [cytosol] + H+ [cytosol] + D-Ribose [extracellular space] | several | 3.A.1.2.- | ACEL_RS02960 and ACEL_RS02970 and ACEL_RS05410 and ACEL_RS02965 and ACEL_RS01825 and ACEL_RS05400 | -
rxn12849_c0: Gly-Leu ABC transporters | H2O [cytosol] + ATP [cytosol] + Gly-Leu [extracellular space] → ADP [cytosol] + Phosphate [cytosol] + H+ [cytosol] + Gly-Leu [cytosol] | several | 3.A.1.5.- | ACEL_RS05760 or ACEL_RS05750 or ACEL_RS05740 | -
rxn05223_c0: Biotin ABC transporter | H2O [cytosol] + ATP [cytosol] + BIOT [extracellular space] → ADP [cytosol] + Phosphate [cytosol] + H+ [cytosol] + BIOT [cytosol] | several | - | ACEL_RS08615 | -
rxn05468_c0: O2 transport via diffusion | O2 [extracellular space] ⇌ O2 [cytosol] | several | - | - | -
rxn05534_c0: Dipeptide transport via ABC system (gly-glu) | H2O [cytosol] + ATP [cytosol] + gly-glu-L [extracellular space] → ADP [cytosol] + Phosphate [cytosol] + H+ [cytosol] + gly-glu-L [cytosol] | several | - | ACEL_RS05760 or ACEL_RS05750 or ACEL_RS05740 | -
rxn05540_c0: oligopeptide-transporting ATPase | H2O [cytosol] + ATP [cytosol] + Ala-Gln [extracellular space] → ADP [cytosol] + Phosphate [cytosol] + H+ [cytosol] + Ala-Gln [cytosol] | several | 3.6.3.23, 3.A.1.5.- | ACEL_RS05760 or ACEL_RS05750 or ACEL_RS05740 | -
rxn05536_c0: Dipeptide transport via ABC system (met-ala) | H2O [cytosol] + ATP [cytosol] + met-L-ala-L [extracellular space] → ADP [cytosol] + Phosphate [cytosol] + H+ [cytosol] + met-L-ala-L [cytosol] | several | 3.A.1.5.- | ACEL_RS05760 or ACEL_RS05750 or ACEL_RS05740 | -
rxn05546_c0: Dipeptide transport via ABC system (gly-asn) | H2O [cytosol] + ATP [cytosol] + gly-asn-L [extracellular space] → ADP [cytosol] + Phosphate [cytosol] + H+ [cytosol] + gly-asn-L [cytosol] | several | 3.A.1.5.- | ACEL_RS05760 or ACEL_RS05750 or ACEL_RS05740 | -
rxn05543_c0: oligopeptide-transporting ATPase | H2O [cytosol] + ATP [cytosol] + Ala-His [extracellular space] → ADP [cytosol] + Phosphate [cytosol] + H+ [cytosol] + Ala-His [cytosol] | several | 3.6.3.23, 3.A.1.5.- | ACEL_RS05760 or ACEL_RS05750 or ACEL_RS05740 | -
rxn05467_c0: CO2 transporter via diffusion | CO2 [extracellular space] ⇌ CO2 [cytosol] | several | - | - | -
rxn12376_c0: transport of 4-hydroxybenzyl alcohol [extraorganism-cytosol](passive) | 4-Hydroxy-benzylalcohol [cytosol] → 4-Hydroxy-benzylalcohol [extracellular space] | several | - | - | -
rxn05651_c0: sulfate transport in via proton symport | Sulfate [extracellular space] + H+ [extracellular space] → Sulfate [cytosol] + H+ [cytosol] | several | 2.A.53.-.- | - | -
rxn10481_c0: Copper transport via ABC system | H2O [cytosol] + ATP [cytosol] + Cu2+ [extracellular space] → ADP [cytosol] + Phosphate [cytosol] + Cu2+ [cytosol] + H+ [cytosol] | several | - | ACEL_RS08520 | -
rxn05528_c0: Copper-transporting ATPase | H2O [cytosol] + ATP [cytosol] + Cu2+ [cytosol] → ADP [cytosol] + Phosphate [cytosol] + Cu2+ [extracellular space] + H+ [cytosol] | several | 3.6.3.-, 3.6.3.4, 3.A.3.-.- | ACEL_RS08520 | -
rxn10571_c0: Mg2+-importing ATPase | H2O [cytosol] + ATP [cytosol] + Mg [extracellular space] → ADP [cytosol] + Phosphate [cytosol] + H+ [cytosol] + Mg [cytosol] | several | 3.6.3.2, 7.2.2.m | - | -
rxn05616_c0: magnesium transport in/out via permease (no H+) | Mg [cytosol] ⇌ Mg [extracellular space] | several | 1.A.35.-.- | ACEL_RS00285 | -

Genes: ACEL_RS08520, ACEL_RS05760, ACEL_RS05750, ACEL_RS05740, ACEL_RS10485, ACEL_RS07905, ACEL_RS08065, ACEL_RS03960, ACEL_RS11420, ACEL_RS03070, ACEL_RS03065, ACEL_RS04960, ACEL_RS04965, ACEL_RS09205, ACEL_RS03060, ACEL_RS03055, ACEL_RS02960, ACEL_RS02970, ACEL_RS05410, ACEL_RS02965, ACEL_RS01825, ACEL_RS05400, ACEL_RS04670, ACEL_RS06275, ACEL_RS10250, ACEL_RS00285, ACEL_RS00225, ACEL_RS04620, ACEL_RS09020, ACEL_RS04940, ACEL_RS02535, ACEL_RS04975, ACEL_RS04935, ACEL_RS08615